Lplant_v2_l2_v1 (snmendoz/Models): Reactions with no subsystem (part 2 of 2)
Organism: Lactiplantibacillus plantarum WCFS1
400 reactions and 504 genes.

181. aspartate 1 decarboxylase, EC 4.1.1.11, 4.1.1.15
   L_Aspartate + H → beta_Alanine + CO2  (cytoplasm)
   Genes: lp_0579

182. aspartate carbamoyltransferase, EC 2.1.3.2
   L_Aspartate + Carbamoyl_phosphate → N Carbamoyl L aspartate + H + Phosphate  (cytoplasm)
   Genes: lp_2703

183. dihydroorotase, EC 3.5.2.3
   S Dihydroorotate + H2O ⇌ N Carbamoyl L aspartate + H  (cytoplasm)
   Genes: lp_2702

184. aspartate kinase, EC 2.7.2.4
   L_Aspartate + ATP ⇌ 4 Phospho L aspartate + ADP  (cytoplasm)
   Genes: lp_0979 or lp_2308

185. aspartate semialdehyde dehydrogenase, EC 1.2.1.11
   L Aspartate 4 semialdehyde + NADP+ + Phosphate ⇌ 4 Phospho L aspartate + H + Nicotinamide adenine dinucleotide phosphate reduced  (cytoplasm)
   Genes: lp_2570 or lp_1346

186. aspartase racemase, EC 5.1.1.13
   D_Aspartate ⇌ L_Aspartate  (cytoplasm)
   Genes: lp_1523

187. carbamoyl phosphate synthase glutamine hydrolysing, EC 6.3.5.5
   2 ATP + L_Glutamine + H2O + Bicarbonate → 2 ADP + Carbamoyl_phosphate + L_Glutamate + 2 H + Phosphate  (cytoplasm)
   Genes: (lp_2700 and lp_2701) or (lp_0526 and lp_0527)

188. CTP synthase glutamine, EC 6.3.4.2
   ATP + L_Glutamine + H2O + UTP → ADP + CTP + L_Glutamate + 2 H + Phosphate  (cytoplasm)
   Genes: lp_0481

189. CTPD ribitol 5 phosphate cytidylyltransferase
   CTP + H + D Ribitol 5 phosphate → CDPribitol + Diphosphate  (cytoplasm)
   Genes: lp_1816

190. phosphopantothenate cysteine ligase, EC 6.3.2.5
   D 4 Phosphopantothenate + CTP + L_Cysteine → N R 4 Phosphopantothenoyl L cysteine + CDP + H + Phosphate  (cytoplasm)
   Genes: lp_1614

191. phosphopantothenoylcysteine decarboxylase, EC 4.1.1.36
   N R 4 Phosphopantothenoyl L cysteine + H → CO2 + Pantetheine 4 phosphate  (cytoplasm)
   Genes: lp_1614

192. cytidylate kinase CMP, EC 2.7.4.14, 2.7.4.25
   ATP + CMP ⇌ ADP + CDP  (cytoplasm)
   Genes: lp_1883

193. glutamine phosphoribosyldiphosphate amidotransferase, EC 2.4.2.14
   L_Glutamine + H2O + 5 Phospho alpha D ribose 1 diphosphate → L_Glutamate + Diphosphate + 5 Phospho beta D ribosylamine  (cytoplasm)
   Genes: lp_2723

194. phosphoribosylglycinamide synthetase, EC 6.3.4.13
   ATP + Glycine + 5 Phospho beta D ribosylamine → ADP + N1 5 Phospho D ribosyl glycinamide + H + Phosphate  (cytoplasm)
   Genes: lp_2719

195. GMP synthase glutamine hydrolysing, EC 6.3.5.2
   ATP + L_Glutamine + H2O + Xanthosine 5 phosphate → AMP + L_Glutamate + GMP + 2 H + Diphosphate  (cytoplasm)
   Genes: lp_0914

196. guanylate kinase GMPATP, EC 2.7.4.8
   ATP + GMP ⇌ ADP + GDP  (cytoplasm)
   Genes: lp_1612 or lp_0866

197. guanylate kinase GMPdATP, EC 2.7.4.8
   dATP + GMP ⇌ dADP + GDP  (cytoplasm)
   Genes: lp_1612 or lp_0866

198. GMP reductase, EC 1.7.1.7
   GMP + 2 H + Nicotinamide adenine dinucleotide phosphate reduced → IMP + NADP+ + Ammonium  (cytoplasm)
   Genes: lp_3271

199. IMP dehydrogenase, EC 1.1.1.205
   H2O + IMP + NAD+ → H + Nicotinamide adenine dinucleotide reduced + Xanthosine 5 phosphate  (cytoplasm)
   Genes: lp_3194

200. glycine hydroxymethyltransferase, EC 2.1.2.1
   L_Serine + 5 6 7 8 Tetrahydrofolate ⇌ Glycine + H2O + 5 10 Methylenetetrahydrofolate  (cytoplasm)
   Genes: lp_2375

201. glutathione synthase, EC 6.3.2.3
   ATP + gamma L Glutamyl L cysteine + Glycine → ADP + Reduced_glutathione + H + Phosphate  (cytoplasm)
   Genes: lp_2336

202. threonine aldolase
   L_Threonine ⇌ Acetaldehyde + Glycine  (cytoplasm)

203. alcohol dehydrogenase ethanol NAD, EC 1.1.1.1, 1.1.1.71
   Ethanol + NAD+ ⇌ Acetaldehyde + H + Nicotinamide adenine dinucleotide reduced  (cytoplasm)
   Genes: lp_2873 or lp_1665 or lp_3662

204. aldehyde dehydrogenase acetaldehyde NAD, EC 1.2.1.3, 1.2.1.5
   Acetaldehyde + H2O + NAD+ → Acetate + 2 H + Nicotinamide adenine dinucleotide reduced  (cytoplasm)
   Genes: lp_0047

205. thiazole phosphate synthesis
   MPT synthase sulfurylated small subunit MoaD SH + 1 deoxy D xylulose 5 phosphate + Glycine + NADP+ → 4 Methyl 5 2 phosphoethyl thiazole + MPT synthase small subunit MoaD + CO2 + 2 H2O + 2 H + Nicotinamide adenine dinucleotide phosphate reduced  (cytoplasm)
   Genes: lp_1479

206. thiamine phosphate diphosphorylase, EC 2.5.1.3
   2 Methyl 4 amino 5 hydroxymethylpyrimidine diphosphate + 4 Methyl 5 2 phosphoethyl thiazole + H → Diphosphate + Thiamin_monophosphate  (cytoplasm)
   Genes: lp_0115

207. thiamine phosphate kinase, EC 2.7.4.16
   ATP + Thiamin_monophosphate ⇌ ADP + Thiamine_diphosphate  (cytoplasm)

208. MoaDcysteine sulfur transferase
   MPT synthase small subunit MoaD + ATP + L_Cysteine + H2O → MPT synthase sulfurylated small subunit MoaD SH + AMP + Diphosphate + L_Serine  (cytoplasm)
   Genes: (lp_1479 and lp_1496 and (lp_2325 and lp_2326)) or ((lp_2179 and lp_2180) and lp_1479 and lp_1496)

209. molybdopterin synthase
   2 MPT synthase sulfurylated small subunit MoaD SH + Precursor Z in molybdenum cofactor biosynthesis + H2O → 2 MPT synthase small subunit MoaD + molybdopterin + 3 H  (cytoplasm)
   Genes: lp_1479 and lp_1478

210. molybdenum cofactor synthase
   molybdopterin ⇌ Molybdenum_cofactor  (cytoplasm)
   Genes: lp_1494

211. Molybdopterin guanine dinucleotide synthase
   Molybdenum_cofactor + GTP + H → moldybdopterin guanine dinucleotide + Diphosphate  (cytoplasm)
   Genes: lp_1491 and lp_1493

212. L serine deaminase, EC 4.3.1.15, 4.3.1.17, 4.3.1.19
   L_Serine → Ammonium + Pyruvate  (cytoplasm)
   Genes: lp_0505 and lp_0506

213. tryptophan synthase indoleglycerol phosphate, EC 4.2.1.20
   C 3 Indolyl glycerol 3 phosphate + L_Serine → Glyceraldehyde 3 phosphate + H2O + L_Tryptophan  (cytoplasm)
   Genes: lp_1657 or lp_1658

214. thymidylate synthase, EC 2.1.1.45
   dUMP + 5 10 Methylenetetrahydrofolate → 7 8 Dihydrofolate + dTMP  (cytoplasm)
   Genes: lp_1870

215. glycerol 3 phosphate oxidase
   sn Glycerol 3 phosphate + O2 → Dihydroxyacetone_phosphate + Hydrogen_peroxide  (cytoplasm)
   Genes: lp_0371

216. glycerol 3 phosphate acyltransferase Lb plantarum specific
   0.12 cis Hexadec 2 enoyl acyl carrier protein + 0.32 cis Octadec 2 enoyl acyl carrier protein + 0.25 cyclopropanoyl octadecanoyl acyl carrier protein + sn Glycerol 3 phosphate + 0.26 Hexadecanoyl acyl carrier protein + 0.02 Octadecanoyl acyl carrier protein + 0.03 Tetradecanoyl acyl carrier protein → Acyl carrier Protein + 0.01 1 Acyl sn glycerol 3 phosphate Lb plantarum specific  (cytoplasm)

217. Lipoteichoic acid synthase LPL specific
   0.01 Diglucosyl_diacylglycerol + 0.25 Phospatidylglycerol LPL specific → 0.01 lipoteichoic acid n25 LPL specific + 0.25 1 2 Diacylglycerol LPL specific  (cytoplasm)

218. D Alanine lipoteichoic acid ligase
   0.01 lipoteichoic acid n25 LPL specific + 25 D_Alanine + 25 ATP → 0.01 Lipoteichoic acid n25 with 100 D Ala substitutions LPL specific + 25 ADP + 25 Phosphate  (cytoplasm)
   Genes: (lp_2019 and lp_2018 and lp_2017 and lp_2016) or (lp_2019 and lp_2018 and lp_1406 and lp_2016)

219. Glucose lipoteichoic acid ligase
   0.01 lipoteichoic acid n25 LPL specific + 25 UDPglucose → 0.01 Lipoteichoic acid n25 with glucose residues LPL specific + 25 H + 25 UDP  (cytoplasm)
   Genes: lp_2498 or lp_2843 or lp_2844 or lp_1312 or lp_1311 or lp_1299

220. 1 2 diacylglycerol 3 glucosyltransferase LPL specific
   0.01 1 2 Diacylglycerol LPL specific + 2 UDPglucose → 0.01 Diglucosyl_diacylglycerol + 2 H + 2 UDP  (cytoplasm)
   Genes: lp_1275 and lp_1276

221. Diacylglycerol kinase LPL specific
   ATP + 0.01 1 2 Diacylglycerol LPL specific → ADP + H + 0.01 phosphatidic acid Lb plantarum specific  (cytoplasm)
   Genes: lp_1968

222. Tetradecanoyl acyl carrier proteinmalonyl acyl carrier protein C acyltransferase
   H + Malonyl acyl carrier protein + Tetradecanoyl acyl carrier protein → 3 Oxohexadecanoyl acp + Acyl carrier Protein + CO2  (cytoplasm)
   Genes: lp_1675

223. 3R 3 Hydroxypalmitoyl acyl carrier proteinNADP oxidoreductase, EC 1.1.1.100, 2.3.1.-, 2.3.1.85
   3 Oxohexadecanoyl acp + H + Nicotinamide adenine dinucleotide phosphate reduced → 3R 3 Hydroxypalmitoyl acyl carrier protein + NADP+  (cytoplasm)
   Genes: lp_1674

224. 3R 3 Hydroxypalmitoyl acyl carrier protein hydro lyase, EC 2.3.1.-, 2.3.1.85, 2.3.1.86
   3R 3 Hydroxypalmitoyl acyl carrier protein → trans Hexadec 2 enoyl acyl carrier protein + H2O  (cytoplasm)
   Genes: lp_1677 or lp_1670

225. Fatty acid enoyl isomerase FabM reaction
   trans Hexadec 2 enoyl acyl carrier protein ⇌ cis Hexadec 2 enoyl acyl carrier protein  (cytoplasm)

226. Hexadecanoyl acyl carrier proteinmalonyl CoA C acyltransferase
   trans Hexadec 2 enoyl acyl carrier protein + H + Nicotinamide adenine dinucleotide reduced → Hexadecanoyl acyl carrier protein + NAD+  (cytoplasm)
   Genes: lp_1681

227. Hexadecanoyl acyl carrier proteinmalonyl acyl carrier protein C acyltransferase
   H + Hexadecanoyl acyl carrier protein + Malonyl acyl carrier protein → 3 Oxooctadecanoyl acp + Acyl carrier Protein + CO2  (cytoplasm)
   Genes: lp_1675

228. 3R 3 Hydroxyoctadecanoyl acyl carrier proteinNADP oxidoreductase, EC 1.1.1.100
   3 Oxooctadecanoyl acp + H + Nicotinamide adenine dinucleotide phosphate reduced → 3R 3 Hydroxyoctadecanoyl acyl carrier protein + NADP+  (cytoplasm)
   Genes: lp_1674

229. 3R 3 Hydroxyoctadecanoyl acyl carrier protein hydro lyase, EC 2.3.1.-, 4.2.1.-, 4.2.1.61
   3R 3 Hydroxyoctadecanoyl acyl carrier protein → trans Octadec 2 enoyl acyl carrier protein + H2O  (cytoplasm)
   Genes: lp_1677 or lp_1670

230. Fatty acid enoyl isomerase FabM reaction 181
   trans Octadec 2 enoyl acyl carrier protein ⇌ cis Octadec 2 enoyl acyl carrier protein  (cytoplasm)

231. cyclopropane fatty acid synthase n180
   cis Octadec 2 enoyl acyl carrier protein + S Adenosyl L methionine → S Adenosyl L homocysteine + cyclopropanoyl octadecanoyl acyl carrier protein + H  (cytoplasm)
   Genes: lp_3174 or lp_1696

232. Octadecanoyl acyl carrier proteinmalonyl CoA C acyltransferase
   trans Octadec 2 enoyl acyl carrier protein + H + Nicotinamide adenine dinucleotide reduced → NAD+ + Octadecanoyl acyl carrier protein  (cytoplasm)
   Genes: lp_1681

233. cystathionine g lyase, EC 4.4.1.1
   L_Cystathionine + H2O → 2_Oxobutanoate + L_Cysteine + Ammonium  (cytoplasm)
   Genes: lp_3517 or lp_0255

234. alanine racemase, EC 5.1.1.1
   L_Alanine ⇌ D_Alanine  (cytoplasm)
   Genes: lp_0523

235. D alanine D lactate ligase reversible
   D_Alanine + ATP + D_Lactate ⇌ ADP + D Alanyl D lactate + Phosphate  (cytoplasm)
   Genes: lp_2345

236. D Alanine ribitol teichoic acid ligase
   teichoic acid containing ribitol P + 25 D_Alanine + 25 ATP → ribitol teichoic acid n25 with D Ala substitutions + 25 ADP + 25 Phosphate  (cytoplasm)
   Genes: (lp_2019 and lp_2018 and lp_2017 and lp_2016) or (lp_2019 and lp_2018 and lp_1406 and lp_2016)

237. L lactate oxidase
   L_Lactate + O2 → Hydrogen_peroxide + Pyruvate  (cytoplasm)
   Genes: lp_3586

238. malic enzyme NAD, EC 1.1.1.38, 1.1.1.39
   L_Malate + NAD+ → CO2 + Nicotinamide adenine dinucleotide reduced + Pyruvate  (cytoplasm)
   Genes: lp_1105

239. menaquinol oxidase 71 protons
   2 H [cytoplasm] + Menaquinol_7 [cytoplasm] + 0.5 O2 [cytoplasm] → H2O [cytoplasm] + 2 H [extracellular] + Menaquinone_7 [cytoplasm]
   Genes: (lp_1125 and lp_1126) and lp_1128 and lp_1129 Closed in the default model.

240. NADH dehydrogenase Menaquinone 7 no proton
   H + Menaquinone_7 + Nicotinamide adenine dinucleotide reduced → Menaquinol_7 + NAD+  (cytoplasm)
   Genes: lp_0313 or lp_1069

241. adenylate kinase, EC 2.7.4.3
   AMP + ATP ⇌ 2 ADP  (cytoplasm)
   Genes: lp_1058

242. adenylate kinase Inorganic triphosphate, EC 2.7.4.3
   AMP + Inorganic_triphosphate ⇌ ADP + Diphosphate  (cytoplasm)
   Genes: lp_1058

243. acetyl diaminopimelate deacetylase
   N6 Acetyl LL 2 6 diaminoheptanedioate + H2O + H → LL 2 6 Diaminoheptanedioate + Acetate  (cytoplasm)
   Genes: lp_2263

244. diaminopimelate epimerase, EC 5.1.1.7
   LL 2 6 Diaminoheptanedioate ⇌ meso 2 6 Diaminoheptanedioate  (cytoplasm)
   Genes: lp_2185

245. diaminopimelate decarboxylase, EC 4.1.1.20
   meso 2 6 Diaminoheptanedioate + H → CO2 + L_Lysine  (cytoplasm)
   Genes: lp_1713

246. N acetylglucosamine 6 phosphate deacetylase, EC 3.5.1.25
   N Acetyl D glucosamine 6 phosphate + H2O → Acetate + D Glucosamine 6 phosphate  (cytoplasm)
   Genes: lp_0562

247. aldehyde dehydrogenase D glyceraldehyde NAD, EC 1.2.1.3
   D_Glyceraldehyde + H2O + NAD+ → R Glycerate + 2 H + Nicotinamide adenine dinucleotide reduced  (cytoplasm)
   Genes: lp_0047

248. N acetylmuramoyl L alanine amidase, EC 3.5.1.28
   N Acetyl D muramoyl L alanine + H2O → N Acetyl D muramoate + L_Alanine  (cytoplasm)
   Genes: lp_1982

249. N acetyl D mannosamine kinase, EC 2.7.1.60
   N Acetyl D mannosamine + ATP → N Acetyl D mannosamine 6 phosphate + ADP + H  (cytoplasm)
   Genes: lp_3567

250. L arabinose isomerase, EC 5.3.1.4, 5.3.1.5
   L_Arabinose ⇌ L_Ribulose  (cytoplasm)
   Genes: lp_3554

251. L ribulokinase L ribulose, EC 2.7.1.16
   ATP + L_Ribulose → ADP + H + L Ribulose 5 phosphate  (cytoplasm)
   Genes: lp_3556

252. L ribulose phosphate 4 epimerase, EC 5.1.3.4
   L Ribulose 5 phosphate ⇌ D Xylulose 5 phosphate  (cytoplasm)
   Genes: lp_3555

253. ribulose 5 phosphate 3 epimerase, EC 5.1.3.1
   D Ribulose 5 phosphate ⇌ D Xylulose 5 phosphate  (cytoplasm)
   Genes: lp_1621

254. ATP maintenance requirment, EC 3.6.1.15, 3.6.1.3, 3.6.1.5
   ATP + H2O → ADP + H + Phosphate  (cytoplasm)

255. ATP synthase three protons for one ATP
   ADP [cytoplasm] + 3 H [extracellular] + Phosphate [cytoplasm] ⇌ ATP [cytoplasm] + H2O [cytoplasm] + 2 H [cytoplasm]
   Genes: lp_2363 and lp_2364 and lp_2365 and lp_2366 and lp_2367 and lp_2368 and lp_2369 and lp_2370

256. 4 cytidine 5 diphospho 2 C methyl D erythritol kinase, EC 2.7.1.148
   4 cytidine 5 diphospho 2 C methyl D erythritol + ATP → 2 phospho 4 cytidine 5 diphospho 2 C methyl D erythritol + ADP + H  (cytoplasm)
   Genes: lp_0460

257. 4 carboxymuconolactone decarboxylase, EC 4.1.1.44
   2 Carboxy 2 5 dihydro 5 oxofuran 2 acetate → 5 Oxo 4 5 dihydrofuran 2 acetate + CO2 + H  (cytoplasm)
   Genes: lp_2852

258. p coumaric acid decarboxylase
   4_Coumarate + H → 4 vinyl p coumaric acid + CO2  (cytoplasm)
   Genes: lp_3665

259. Cytosine deaminase, EC 3.5.4.1
   Cytosine + H2O + H → Ammonium + Uracil  (cytoplasm)
   Genes: lp_0696

260. uracil phosphoribosyltransferase, EC 2.4.2.9
   5 Phospho alpha D ribose 1 diphosphate + Uracil → Diphosphate + UMP  (cytoplasm)
   Genes: lp_2374

261. yUMP synthetase
   alpha D Ribose 5 phosphate + Uracil ⇌ H2O + Pseudouridine 5 phosphate  (cytoplasm)
   Genes: lp_1781 or lp_2653 or lp_1076 or lp_1888 or lp_0963 or lp_1319 or lp_2032 or lp_2221

262. CTP synthase NH3, EC 6.3.4.2
   ATP + Ammonium + UTP → ADP + CTP + 2 H + Phosphate  (cytoplasm)
   Genes: lp_0481

263. cytidine kinase ATP, EC 2.7.1.213, 2.7.1.48
   ATP + Cytidine → ADP + CMP + H  (cytoplasm)
   Genes: lp_1562

264. cytidine kinase GTP, EC 2.7.1.213, 2.7.1.48
   Cytidine + GTP → CMP + GDP + H  (cytoplasm)
   Genes: lp_1562

265. cytidine kinase ITP, EC 2.7.1.48
   Cytidine + ITP → CMP + H + IDP  (cytoplasm)
   Genes: lp_1562

266. cytidylate kinase dCMP, EC 2.7.4.13, 2.7.4.14, 2.7.4.25
   ATP + dCMP ⇌ ADP + dCDP  (cytoplasm)
   Genes: lp_1883

267. deoxyadenosine kinase, EC 2.7.1.145, 2.7.1.74, 2.7.1.76
   ATP + Deoxyadenosine → ADP + dAMP + H  (cytoplasm)
   Genes: lp_1329 or lp_1011

268. 2 dehydro 3 deoxygluconokinase, EC 2.7.1.178, 2.7.1.45
   2 Dehydro 3 deoxy D gluconate + ATP → 2 Dehydro 3 deoxy D gluconate 6 phosphate + ADP + H  (cytoplasm)
   Genes: lp_0253

269. deoxyguanosine kinase, EC 2.7.1.113, 2.7.1.145, 2.7.1.74
   ATP + Deoxyguanosine → ADP + dGMP + H  (cytoplasm)
   Genes: lp_1011 or lp_1329

270. dihydoorotic acid dehydrogenase NAD, EC 1.3.1.14
   S Dihydroorotate + NAD+ ⇌ Nicotinamide adenine dinucleotide reduced + Orotate  (cytoplasm)
   Genes: lp_2699

271. orotate phosphoribosyltransferase, EC 2.4.2.10
   Orotidine 5 phosphate + Diphosphate ⇌ Orotate + 5 Phospho alpha D ribose 1 diphosphate  (cytoplasm)
   Genes: lp_2697

272. adenine phosphoribosyltransferase, EC 2.4.2.7, 2.4.2.8
   Adenine + 5 Phospho alpha D ribose 1 diphosphate → AMP + Diphosphate  (cytoplasm)
   Genes: lp_2086

273. ATP phosphoribosyltransferase, EC 2.4.2.17
   ATP + 5 Phospho alpha D ribose 1 diphosphate → Diphosphate + 1 5 Phosphoribosyl ATP  (cytoplasm)
   Genes: lp_2560

274. phosphoribosyl ATP pyrophosphatase, EC 3.6.1.31
   H2O + 1 5 Phosphoribosyl ATP → H + Diphosphate + 1 5 Phosphoribosyl AMP  (cytoplasm)
   Genes: lp_2552

275. phosphoribosyl AMP cyclohydrolase, EC 3.5.4.19
   H2O + 1 5 Phosphoribosyl AMP → 1 5 Phosphoribosyl 5 5 phosphoribosylamino methylideneaminoimidazole 4 carboxamide  (cytoplasm)
   Genes: lp_2553

276. 1 5 phosphoribosyl 5 5 phosphoribosylamino methylideneamino imidazole 4 carboxamide isomerase, EC 5.3.1.16
   1 5 Phosphoribosyl 5 5 phosphoribosylamino methylideneaminoimidazole 4 carboxamide ⇌ 5 5 phospho 1 deoxyribulos 1 ylamino methylideneamino 1 5 phosphoribosyl imidazole 4 carboxamide  (cytoplasm)
   Genes: lp_2556

277. guanine phosphoribosyltransferase, EC 2.4.2.22, 2.4.2.7, 2.4.2.8
   Guanine + 5 Phospho alpha D ribose 1 diphosphate → GMP + Diphosphate  (cytoplasm)
   Genes: lp_0546

278. NAPRTase, EC 2.4.2.11
   H + Nicotinate + 5 Phospho alpha D ribose 1 diphosphate → Nicotinate D ribonucleotide + Diphosphate  (cytoplasm)
   Genes: lp_2771 or lp_0565

279. nicotinate nucleotide adenylyltransferase, EC 2.7.7.1, 2.7.7.18
   ATP + H + Nicotinate D ribonucleotide → Deamino_NAD + Diphosphate  (cytoplasm)
   Genes: lp_1530

280. phosphoribosylpyrophosphate synthetase, EC 2.7.6.1
   ATP + alpha D Ribose 5 phosphate ⇌ AMP + H + 5 Phospho alpha D ribose 1 diphosphate  (cytoplasm)
   Genes: lp_0471 or lp_2166

281. xanthine phosphoribosyltransferase, EC 2.4.2.22, 2.4.2.8
   5 Phospho alpha D ribose 1 diphosphate + Xanthine → Diphosphate + Xanthosine 5 phosphate  (cytoplasm)
   Genes: lp_1139

282. deoxyinosine kinase
   ATP + Deoxyinosine → ADP + dIMP  (cytoplasm)
   Genes: lp_1011 or lp_1329

283. dephospho CoA kinase, EC 2.7.1.24
   ATP + Dephospho_CoA → ADP + Coenzyme_A + H  (cytoplasm)
   Genes: lp_1510

284. Deoxyribokinase, EC 2.7.1.15
   ATP + Deoxyribose → 2 Deoxy D ribose 5 phosphate + ADP + H  (cytoplasm)
   Genes: lp_0500 or lp_2251 or lp_3660

285. fructose 1 phosphate kinase, EC 2.7.1.56
   ATP + D Fructose 1 phosphate → ADP + D Fructose 1 6 bisphosphate + H  (cytoplasm)
   Genes: lp_2096

286. beta fructofuranosidase, EC 3.2.1.26
   H2O + Sucrose 6 phosphate → D_Fructose + D Glucose 6 phosphate  (cytoplasm)
   Genes: lp_0187

287. fructokinase, EC 2.7.1.1, 2.7.1.4
   ATP + D_Fructose → ADP + D Fructose 6 phosphate + H  (cytoplasm)
   Genes: lp_0184 or lp_3637

288. glucose 6 phosphate dehydrogenase, EC 1.1.1.363, 1.1.1.49
   D Glucose 6 phosphate + NADP+ ⇌ 6 phospho D glucono 1 5 lactone + H + Nicotinamide adenine dinucleotide phosphate reduced  (cytoplasm)
   Genes: lp_2681

289. 6 phosphogluconolactonase, EC 3.1.1.31
   6 phospho D glucono 1 5 lactone + H2O → 6 Phospho D gluconate + H  (cytoplasm)
   Genes: lp_2219

290. phosphogluconate dehydrogenase, EC 1.1.1.351, 1.1.1.44
   6 Phospho D gluconate + NADP+ → CO2 + Nicotinamide adenine dinucleotide phosphate reduced + D Ribulose 5 phosphate  (cytoplasm)
   Genes: lp_1541 or lp_1251

291. 3 4 Dihydroxy 2 butanone 4 phosphate, EC 4.1.99.12
   D Ribulose 5 phosphate → 3 4 dihydroxy 2 butanone 4 phosphate + Formate + H  (cytoplasm)
   Genes: lp_1437

292. ribitol 5 phosphate 2 dehydrogenase NADP
   NADP+ + D Ribitol 5 phosphate ⇌ H + Nicotinamide adenine dinucleotide phosphate reduced + D Ribulose 5 phosphate  (cytoplasm)
   Genes: lp_1817

293. Glucose 6 phosphate isomerase, EC 5.1.3.15, 5.3.1.9
   D Glucose 6 phosphate ⇌ beta D glucose 6 phosphate  (cytoplasm)
   Genes: lp_2502

294. b phosphoglucomutase, EC 5.4.2.6
   beta D glucose 6 phosphate ⇌ beta D Glucose 1 phosphate  (cytoplasm)
   Genes: lp_0027 or lp_0066

295. maltose phosphorylase
   Maltose + Phosphate ⇌ beta D Glucose 1 phosphate + D_Glucose  (cytoplasm)
   Genes: lp_0181 or lp_0028 or lp_1730 or lp_3530

296. hexokinase D glucoseATP, EC 2.7.1.1, 2.7.1.2
   ATP + D_Glucose → ADP + D Glucose 6 phosphate + H  (cytoplasm)
   Genes: lp_1573

297. phosphoglucomutase, EC 5.4.2.2, 5.4.2.5, 5.4.2.8
   D Glucose 1 phosphate ⇌ D Glucose 6 phosphate  (cytoplasm)
   Genes: lp_0764

298. flavin reductase, EC 1.5.1.30, 1.5.1.41
   H + Nicotinamide adenine dinucleotide phosphate reduced + Riboflavin → NADP+ + Reduced_riboflavin  (cytoplasm)
   Genes: lp_0829

299. formylmethionine deformylase, EC 3.5.1.31
   N Formyl L methionine + H2O → Formate + L_Methionine  (cytoplasm)
   Genes: lp_2935 or lp_2155

300. methionine adenosyltransferase, EC 2.5.1.6
   ATP + H2O + L_Methionine → S Adenosyl L methionine + Phosphate + Diphosphate  (cytoplasm)
   Genes: lp_1301

301. homocysteine S methyltransferase, EC 2.1.1, 2.1.1.10
   S Adenosyl L methionine + L_Homocysteine → S Adenosyl L homocysteine + H + L_Methionine  (cytoplasm)
   Genes: lp_1298

302. 5 formyltetrahydrofolate cyclo ligase, EC 6.3.3.2
   5_Formyltetrahydrofolate + ATP → ADP + 5 10 Methenyltetrahydrofolate + Phosphate  (cytoplasm)
   Genes: lp_1570

303. glutamate 5 semialdehyde dehydrogenase, EC 1.2.1.41
   L Glutamate 5 phosphate + H + Nicotinamide adenine dinucleotide phosphate reduced → L Glutamate 5 semialdehyde + NADP+ + Phosphate  (cytoplasm)
   Genes: lp_0017

304. L glutamate 5 semialdehyde dehydratase spontaneous
   L Glutamate 5 semialdehyde ⇌ 1 Pyrroline 5 carboxylate + H2O + H  (cytoplasm)

305. pyrroline 5 carboxylate reductase, EC 1.5.1.2
   1 Pyrroline 5 carboxylate + 2 H + Nicotinamide adenine dinucleotide phosphate reduced ⇌ NADP+ + L_Proline  (cytoplasm)
   Genes: lp_0561

306. a galactosidase melibiose, EC 3.2.1.22
   H2O + Melibiose → D_Galactose + D_Glucose  (cytoplasm)
   Genes: lp_3485

307. aldose 1 epimerase
   D_Galactose ⇌ alpha D galactose  (cytoplasm)
   Genes: lp_1731 or lp_3487 or lp_0826

308. galactokinase
   alpha D galactose + ATP → ADP + alpha D Galactose 1 phosphate + H  (cytoplasm)
   Genes: lp_3482

309. galactose 1 phosphate uridylyltransferase, EC 2.7.7.10, 2.7.7.64
   alpha D Galactose 1 phosphate + H + UTP ⇌ Diphosphate + UDPgalactose  (cytoplasm)
   Genes: lp_3480

310. gluconokinase, EC 2.7.1.12
   ATP + D_Gluconate → 6 Phospho D gluconate + ADP + H  (cytoplasm)
   Genes: lp_1250

311. Glycerophosphodiester phosphodiesterase sn Glycero 3 phosphocholine, EC 3.1.4.2, 3.1.4.46
   sn Glycero 3 phosphocholine + H2O → Choline + sn Glycerol 3 phosphate + H  (cytoplasm)
   Genes: lp_2344 or lp_1328 or lp_2582 or lp_1578

312. Glycerophosphodiester phosphodiesterase Glycerophosphoethanolamine, EC 3.1.4.2, 3.1.4.46
   sn Glycero 3 phosphoethanolamine + H2O → Ethanolamine + sn Glycerol 3 phosphate + H  (cytoplasm)
   Genes: lp_2344 or lp_1328 or lp_2582 or lp_1578

313. Glycerophosphodiester phosphodiesterase Glycerophosphoserine, EC 3.1.4.46
   Glycerophosphoserine + H2O → sn Glycerol 3 phosphate + H + L_Serine  (cytoplasm)
   Genes: lp_2344 or lp_1328 or lp_2582 or lp_1578

314. Glycerophosphodiester phosphodiesterase Glycerophosphoglycerol, EC 3.1.4.46
   Glycerophosphoglycerol + H2O → sn Glycerol 3 phosphate + Glycerol + H  (cytoplasm)
   Genes: lp_2344 or lp_1328 or lp_2582 or lp_1578

315. Glycerophosphodiester phosphodiesterase Glycerophosphoinositol, EC 3.1.4.44
   sn Glycero 3 phospho 1 inositol + H2O → sn Glycerol 3 phosphate + H + myo_Inositol  (cytoplasm)
   Genes: lp_2344 or lp_1328 or lp_2582 or lp_1578

316. inositol 2 dehydrogenase, EC 1.1.1.18
   myo_Inositol + NAD+ → 2_Inosose + H + Nicotinamide adenine dinucleotide reduced  (cytoplasm)
   Genes: lp_3605 or lp_3608 or lp_3612 or lp_3606

317. GTP cyclohydrolase I, EC 3.5.4.16
   GTP + H2O → 2 Amino 4 hydroxy 6 erythro 1 2 3 trihydroxypropyl dihydropteridine triphosphate + Formate + H  (cytoplasm)
   Genes: lp_3297

318. Dihydroneopterin triphosphate pyrophosphatase, EC 3.6.1.67
   2 Amino 4 hydroxy 6 erythro 1 2 3 trihydroxypropyl dihydropteridine triphosphate + H2O → Dihydroneopterin_monophosphate + Diphosphate  (cytoplasm)
   Genes: lp_3295

319. Dihydroneopterin monophosphate dephosphorylase, EC 3.6.1, 3.6.1.-
   Dihydroneopterin_monophosphate + H2O → 2 Amino 4 hydroxy 6 D erythro 1 2 3 trihydroxypropyl 7 8 dihydropteridine + Phosphate  (cytoplasm)

320. dihydroneopterin aldolase
   2 Amino 4 hydroxy 6 D erythro 1 2 3 trihydroxypropyl 7 8 dihydropteridine → 2 Amino 4 hydroxy 6 hydroxymethyl 7 8 dihydropteridine + Glycolaldehyde  (cytoplasm)
   Genes: lp_3299

321. 2 amino 4 hydroxy 6 hydroxymethyldihydropteridine diphosphokinase
   2 Amino 4 hydroxy 6 hydroxymethyl 7 8 dihydropteridine + ATP → 2 Amino 4 hydroxy 6 hydroxymethyl 7 8 dihydropteridine diphosphate + AMP + H  (cytoplasm)
   Genes: lp_3298

322. GTP diphosphokinase, EC 2.7.6.5
   ATP + GTP → AMP + Guanosine 3 diphosphate 5 triphosphate + H  (cytoplasm)
   Genes: lp_0293 or lp_2223 or lp_1987

323. carbonate dehydratase HCO3 equilibration reaction, EC 4.2.1.1
   CO2 + H2O ⇌ H + Bicarbonate  (cytoplasm)
   Genes: lp_2736

324. 3 hydroxyisobutyrate dehydrogenase
   3 Hydroxy 2 methylpropanoate + NAD+ → 2 Methyl 3 oxopropanoate + H + Nicotinamide adenine dinucleotide reduced  (cytoplasm)
   Genes: lp_2548

325. 4 hydroxyphenylacetate 3 monooxygenase, EC 1.14.14.9
   4_Hydroxyphenylacetate + H + Nicotinamide adenine dinucleotide reduced + O2 → 3 4 Dihydroxyphenylacetate + H2O + NAD+  (cytoplasm)
   Genes: lp_0070

326. homoserine dehydrogenase NADPH, EC 1.1.1.3
   L_Homoserine + NADP+ ⇌ L Aspartate 4 semialdehyde + H + Nicotinamide adenine dinucleotide phosphate reduced  (cytoplasm)
   Genes: lp_0571 or lp_2535

327. homoserine kinase, EC 2.7.1.39
   ATP + L_Homoserine → ADP + H + O Phospho L homoserine  (cytoplasm)
   Genes: lp_0572

328. isopentenyl diphosphate D isomerase, EC 5.3.3.2
   Isopentenyl_diphosphate ⇌ Dimethylallyl_diphosphate  (cytoplasm)
   Genes: lp_1732

329. D lactate oxidase
   D_Lactate + O2 → Hydrogen_peroxide + Pyruvate  (cytoplasm)
   Genes: lp_0291

330. maltose transport in via proton symport
   H [extracellular] + Maltose [extracellular] → H [cytoplasm] + Maltose [cytoplasm]
   Genes: lp_1729

331. alpha glucosidase, EC 3.2.1.20
   H2O + Maltose → 2 D_Glucose  (cytoplasm)
   Genes: lp_0174

332. myo inositol 1 phosphatase, EC 3.1.3.25
   H2O + 1D myo Inositol 1 phosphate → myo_Inositol + Phosphate  (cytoplasm)
   Genes: lp_2147

333. NAD kinase, EC 2.7.1.23
   ATP + NAD+ → ADP + H + NADP+  (cytoplasm)
   Genes: lp_2222

334. NAD nucleosidase, EC 3.2.2.5, 3.2.2.6, 3.5.1.-
   H2O + NAD+ → ADPribose + H + Nicotinamide  (cytoplasm)

335. ADPribose diphosphatase, EC 3.6.1.13
   ADPribose + H2O → AMP + 2 H + alpha D Ribose 5 phosphate  (cytoplasm)
   Genes: lp_1790 or lp_2762 or lp_2183

336. nicotinamidase reversible, EC 3.5.1.19
   H2O + Nicotinamide ⇌ Nicotinate + Ammonium  (cytoplasm)
   Genes: lp_2612

337. ammonia transport via diffusion
   Ammonia [extracellular] ⇌ Ammonia [cytoplasm]
   Genes: lp_0349

338. NADH oxidase H2O2 forming, EC 1.6.3.1, 1.6.3.3
   H + Nicotinamide adenine dinucleotide reduced + O2 → Hydrogen_peroxide + NAD+  (cytoplasm)
   Genes: lp_0760 or lp_0766 or lp_1925 or lp_1941 or lp_3449 or lp_1350

339. NADH oxidase H2O forming
   2 H + 2 Nicotinamide adenine dinucleotide reduced + O2 → 2 H2O + 2 NAD+  (cytoplasm)
   Genes: lp_0760 or lp_0766 or lp_1925 or lp_1941 or lp_3449 or lp_1350

340. 2 nitropropane dioxygenase, EC 1.13.11.32, 1.13.12.16
   2 2_Nitropropane + O2 → 2 Acetone + 2 H + 2 Nitrite  (cytoplasm)
   Genes: lp_0912

341. nitrate reductase NADH, EC 1.7.1.1, 1.7.1.2
   H + Nicotinamide adenine dinucleotide reduced + Nitrate → H2O + NAD+ + Nitrite  (cytoplasm)
   Genes: lp_1497 and lp_1498 and lp_1499 and lp_1500

342. nitrate reductase NADPH
   H + Nicotinamide adenine dinucleotide phosphate reduced + Nitrate → H2O + NADP+ + Nitrite  (cytoplasm)
   Genes: lp_1497 and lp_1498 and lp_1499 and lp_1500

343. orotidine 5 phosphate decarboxylase, EC 4.1.1.23
   H + Orotidine 5 phosphate → CO2 + UMP  (cytoplasm)
   Genes: lp_2698

344. 3 5 cyclic nucleotide phosphodiesterase, EC 3.1.4.17, 3.1.4.53
   cAMP + H2O → AMP + H  (cytoplasm)
   Genes: lp_3251

345. 3 5 cyclic nucleotide phosphodiesterase, EC 3.1.4.17
   3 5 Cyclic dAMP + H2O → dAMP + H  (cytoplasm)
   Genes: lp_3251

346. 3 5 cyclic nucleotide phosphodiesterase
   3 5 Cyclic IMP + H2O → H + IMP  (cytoplasm)
   Genes: lp_3251

347. 3 5 cyclic nucleotide phosphodiesterase, EC 3.1.4.17, 3.1.4.35
   3 5 Cyclic GMP + H2O → GMP + H  (cytoplasm)
   Genes: lp_3251

348. 3 5 cyclic nucleotide phosphodiesterase
   3 5 Cyclic CMP + H2O → CMP + H  (cytoplasm)
   Genes: lp_3251

349. phosphoglycerate dehydrogenase, EC 1.1.1.95
   3 Phospho D glycerate + NAD+ → 3_Phosphohydroxypyruvate + H + Nicotinamide adenine dinucleotide reduced  (cytoplasm)
   Genes: lp_0203 or lp_0785 or lp_2790

350. 6 phospho beta glucosidase
   6 Phospho beta D glucosyl 1 4 D glucose + H2O → D Glucose 6 phosphate + D_Glucose  (cytoplasm)
   Genes: lp_3011 or lp_0440 or lp_2777 or lp_2778

351. phosphoglycerate mutase
   3 Phospho D glycerate ⇌ D Glycerate 2 phosphate  (cytoplasm)
   Genes: lp_0205 or lp_0900 or lp_0901 or lp_1785 or lp_2170 or lp_2785 or lp_2868 or lp_3170 or lp_0597

352. phosphomannomutase, EC 5.4.2.8
   D Mannose 1 phosphate ⇌ D Mannose 6 phosphate  (cytoplasm)
   Genes: lp_0764

353. purine nucleosidase adenosine, EC 3.2.2.1, 3.2.2.7, 3.2.2.8
   Adenosine + H2O → Adenine + D_Ribose  (cytoplasm)
   Genes: lp_2591 or lp_2825 or lp_0363

354. adenine deaminase, EC 3.5.4.2
   Adenine + H2O + H → Hypoxanthine + Ammonium  (cytoplasm)
   Genes: lp_3334

355. purine nucleosidase guanosine, EC 3.2.2.1, 3.2.2.8
   Guanosine + H2O → Guanine + D_Ribose  (cytoplasm)
   Genes: lp_2591 or lp_2825 or lp_0363

356. purine nucleosidase xanthosine, EC 3.2.2.1
   H2O + Xanthosine → D_Ribose + Xanthine  (cytoplasm)
   Genes: lp_2591 or lp_2825 or lp_0363

357. inorganic diphosphatase, EC 3.6.1.1
   H2O + Diphosphate → H + 2 Phosphate  (cytoplasm)
   Genes: lp_1837

358. 1 3 propanediol dehydrogenase, EC 1.1.1.202
   Propane 1 3 diol + NAD+ ⇌ 3_Hydroxypropanal + H + Nicotinamide adenine dinucleotide reduced  (cytoplasm)
   Genes: lp_3051

359. prephenate dehydrogenase, EC 1.3.1.12
   NAD+ + Prephenate → 3 4 Hydroxyphenyl pyruvate + CO2 + Nicotinamide adenine dinucleotide reduced  (cytoplasm)
   Genes: lp_2034

360. phosphoserine phosphatase L serine, EC 3.1.3.3
   H2O + O Phospho L serine → Phosphate + L_Serine  (cytoplasm)

361. pyrimidine nucleosidase uridine, EC 3.2.2.3
   H2O + Uridine → D_Ribose + Uracil  (cytoplasm)
   Genes: lp_3615

362. precursor Z synthase
   GTP → Precursor Z in molybdenum cofactor biosynthesis + Diphosphate  (cytoplasm)
   Genes: lp_1480 and lp_1492 and lp_1495

363. Raffinose galactohydrolase, EC 3.2.1, 3.2.1.22
   H2O + Raffinose → D_Galactose + Sucrose  (cytoplasm)
   Genes: lp_3485

364. alpha glucoside glucohydrolase, EC 2.4.1.10, 2.4.1.4, 2.4.1.9
   H2O + Sucrose → D_Fructose + D_Glucose  (cytoplasm)
   Genes: lp_3220

365. riboflavin kinase, EC 2.7.1.26
   ATP + Riboflavin → ADP + flavin_mononucleotide + H  (cytoplasm)
   Genes: lp_0850 or lp_2031

366. FMN adenylyltransferase, EC 2.7.7.2
   ATP + flavin_mononucleotide + H → FAD + Diphosphate  (cytoplasm)
   Genes: lp_2031 or lp_0850

367. L ribulokinase ribitol
   ATP + Ribitol → ADP + H + D Ribitol 5 phosphate  (cytoplasm)
   Genes: lp_3556

368. S ribosylhomocysteine cleavage enzyme, EC 4.4.1.21
   S Ribosyl L homocysteine → 4 5 dihydroxy 2 3 pentanedione + L_Homocysteine  (cytoplasm)

369. 4 5 dihydroxy 2 3 pentanedione cyclization spontaneous
   4 5 dihydroxy 2 3 pentanedione → H2O + 4 hydroxy 5 methyl 3 2H furanone  (cytoplasm)

370. methionine synthase, EC 2.1.1.13
   5_Methyltetrahydrofolate + L_Homocysteine → H + L_Methionine + 5 6 7 8 Tetrahydrofolate  (cytoplasm)
   Genes: lp_1374

371. 5 methyltetrahydropteroyltriglutamate homocysteine S methyltransferase
   5 Methyltetrahydropteroyltri L glutamate + L_Homocysteine → L_Methionine + Tetrahydropteroyltri L glutamate  (cytoplasm)
   Genes: lp_1375

372. rhamnulokinase, EC 2.7.1.5
   ATP + L_Rhamnulose → ADP + H + L Rhamnulose 1 phosphate  (cytoplasm)
   Genes: lp_3595

373. sulfate adenylyltransferase, EC 2.7.7.4
   ATP + H + Sulfate → Adenosine 5 phosphosulfate + Diphosphate  (cytoplasm)
   Genes: lp_1378

374. adenylyl sulfate kinase, EC 2.7.1.25
   Adenosine 5 phosphosulfate + ATP → ADP + H + 3 Phosphoadenylyl sulfate  (cytoplasm)
   Genes: lp_1379

375. sorbitol 6 phosphatase
   H2O + D Sorbitol 6 phosphate → Phosphate + D_Sorbitol  (cytoplasm)

376. D sorbitol dehydrogenase, EC 1.1.1.14, 1.1.1.15
   NAD+ + D_Sorbitol → D_Fructose + H + Nicotinamide adenine dinucleotide reduced  (cytoplasm)
   Genes: lp_3545

377. D sorbitol transport in via proton symport
   H [extracellular] + D_Sorbitol [extracellular] ⇌ H [cytoplasm] + D_Sorbitol [cytoplasm]

378. L iditol 2 dehydrogenase
   L_Iditol + NAD+ ⇌ H + Nicotinamide adenine dinucleotide reduced + L_Sorbose  (cytoplasm)
   Genes: lp_3545

379. L sorbitol dehydrogenase L sorbose producing, EC 1.1.1.14
   NAD+ + L_Sorbitol → H + Nicotinamide adenine dinucleotide reduced + L_Sorbose  (cytoplasm)
   Genes: lp_3545

380. succinyl diaminopimelate desuccinylase, EC 3.5.1.18
   H2O + N Succinyl LL 2 6 diaminoheptanedioate → LL 2 6 Diaminoheptanedioate + Succinate  (cytoplasm)
   Genes: lp_2855 or lp_1923

381. D serine deaminase, EC 4.3.1.18
   D_Serine → Ammonium + Pyruvate  (cytoplasm)
   Genes: lp_2776

382. thymidine kinase GTPThymidine
   GTP + Thymidine → dTMP + GDP + H  (cytoplasm)
   Genes: lp_2379

383. trehalose 6 phosphate hydrolase, EC 3.2.1.122, 3.2.1.93
   H2O + alpha alpha Trehalose 6 phosphate → D Glucose 6 phosphate + D_Glucose  (cytoplasm)
   Genes: lp_0263

384. Undecaprenyl diphosphate synthase, EC 2.5.1, 2.5.1.31, 2.5.1.
   Farnesyl_diphosphate + 8 Isopentenyl_diphosphate → 8 Diphosphate + Undecaprenyl_diphosphate  (cytoplasm)
   Genes: lp_1066 and lp_1134 and lp_2051

385. undecaprenol kinase
   ATP + Undecaprenol → ADP + H + Undecaprenyl_phosphate  (cytoplasm)
   Genes: lp_3407

386. uridylate kinase dUMP, EC 2.7.4.13, 2.7.4.4, 2.7.4.9
   ATP + dUMP → ADP + dUDP  (cytoplasm)
   Genes: lp_2053

387. uridine kinase ATPUridine, EC 2.7.1.213, 2.7.1.48
   ATP + Uridine → ADP + H + UMP  (cytoplasm)
   Genes: lp_1562

388. uridine kinase GTPUridine, EC 2.7.1.48
   GTP + Uridine → GDP + H + UMP  (cytoplasm)
   Genes: lp_1562

389. uridine kinase ITPUridine, EC 2.7.1.48
   ITP + Uridine → H + IDP + UMP  (cytoplasm)
   Genes: lp_1562

390. UTP glucose 1 phosphate uridylyltransferase, EC 2.7.7.64, 2.7.7.9
   D Glucose 1 phosphate + H + UTP ⇌ Diphosphate + UDPglucose  (cytoplasm)
   Genes: lp_0757

391. Glucose ribitol teichoic acid ligase
   teichoic acid containing ribitol P + 25 UDPglucose → ribitol teichoic acid n25 with glucose substitutions + 25 H + 25 UDP  (cytoplasm)
   Genes: lp_1372 or lp_2747 or lp_2989

392. glycogen phosphorylase
   Glycogen C6H10O5 + Phosphate → D Glucose 1 phosphate  (cytoplasm)
   Genes: lp_0025 and lp_0024

393. glucose 1 phosphate adenylyltransferase, EC 2.7.7.27
   ATP + D Glucose 1 phosphate + H → ADPglucose + Diphosphate  (cytoplasm)
   Genes: lp_0021 and lp_0022

394. glycogen synthase ADPGlc, EC 2.4.1.21
   ADPglucose → ADP + Glycogen C6H10O5 + H  (cytoplasm)
   Genes: lp_0023 and lp_0020

395. pyridoxal kinase Pyridoxal, EC 2.7.1.35
   ATP + Pyridoxal → ADP + H + Pyridoxal 5 phosphate  (cytoplasm)
   Genes: lp_0863

396. Pyridoxal 5 phosphate phosphatase, EC 3.1.3.74
   H2O + Pyridoxal 5 phosphate → Phosphate + Pyridoxal  (cytoplasm)

397. ribonucleoside diphosphate reductase ADP, EC 1.17.4.1
   ADP + Reduced_thioredoxin → dADP + H2O + Oxidized_thioredoxin  (cytoplasm)
   Genes: lp_0692 and lp_0693

398. thioredoxin reductase NADPH, EC 1.6.4.5, 1.8.1.9
   H + Nicotinamide adenine dinucleotide phosphate reduced + Oxidized_thioredoxin → NADP+ + Reduced_thioredoxin  (cytoplasm)
   Genes: lp_2585 or lp_0761

399. ribonucleoside diphosphate reductase GDP, EC 1.17.4.1
   GDP + Reduced_thioredoxin → dGDP + H2O + Oxidized_thioredoxin  (cytoplasm)
   Genes: lp_0692 and lp_0693

400. ribonucleoside diphosphate reductase UDP, EC 1.17.4.1
   Reduced_thioredoxin + UDP → dUDP + H2O + Oxidized_thioredoxin  (cytoplasm)
   Genes: lp_0692 and lp_0693